filtered-Reactions.tbl (DriesClose/Validation-PaRMMoSaHN): guanosine ribonucleotides de novo biosynthesis
Organism: an organism or community that the file does not name
15 reactions and 2 genes.

reaction | equation | compartment | EC | gene rule | PMID
rxn00107_c0: ATP:2'-deoxy-5-hydroxymethylcytidine-5'-diphosphate phosphotransferase | ATP + 2'-Deoxy-5-hydroxymethylcytidine-5'-diphosphate ⇌ ADP + 2'-Deoxy-5-hydroxymethylcytidine-5'-triphosphate | cytosol | 2.7.4.6 | EGBHEG_24165 | -
rxn00117_c0: ATP:UDP phosphotransferase | ATP + UDP ⇌ ADP + UTP | cytosol | 2.7.4.6 | EGBHEG_24165 | -
rxn00237_c0: ATP:GDP phosphotransferase | ATP + GDP ⇌ ADP + GTP | cytosol | 2.7.4.6 | EGBHEG_24165 | -
rxn00238_c0: ATP:nucleoside-diphosphate phosphotransferase | ATP + NDP ⇌ ADP + NTP | cytosol | 2.7.4.6 | EGBHEG_24165 | -
rxn00409_c0: ATP:CDP phosphotransferase | ATP + CDP ⇌ ADP + CTP | cytosol | 2.7.4.6 | EGBHEG_24165 | -
rxn00515_c0: ATP:IDP phosphotransferase | ATP + IDP ⇌ ADP + ITP | cytosol | 2.7.4.6 | EGBHEG_24165 | -
rxn00839_c0: ATP:dADP phosphotransferase | ATP + dADP ⇌ ADP + dATP | cytosol | 2.7.4.6 | EGBHEG_24165 | -
rxn00916_c0: Xanthosine-5'-phosphate:ammonia ligase (AMP-forming) | NH3 + ATP + XMP → PPi + 3 H+ + AMP + GMP | cytosol | 6.3.5.2, 6.3.4.1 | EGBHEG_23415 | -
rxn00917_c0: Xanthosine-5'-phosphate:L-glutamine amido-ligase (AMP-forming) | H2O + ATP + L-Glutamine + XMP → PPi + 3 H+ + L-Glutamate + AMP + GMP | cytosol | 6.3.5.2, 6.3.4.1 | EGBHEG_23415 | -
rxn01353_c0: ATP:dGDP phosphotransferase | ATP + dGDP ⇌ ADP + dGTP | cytosol | 2.7.4.6 | EGBHEG_24165 | -
rxn01512_c0: ATP:dTDP phosphotransferase | ATP + dTDP ⇌ ADP + TTP | cytosol | 2.7.4.6 | EGBHEG_24165 | -
rxn01673_c0: ATP:dCDP phosphotransferase | ATP + dCDP ⇌ ADP + dCTP | cytosol | 2.7.4.6 | EGBHEG_24165 | -
rxn01678_c0: ATP:dUDP phosphotransferase | ATP + dUDP ⇌ ADP + dUTP | cytosol | 2.7.4.6 | EGBHEG_24165 | -
rxn02517_c0: ATP:dIDP phosphotransferase | ATP + dIDP ⇌ ADP + dITP | cytosol | 2.7.4.6 | EGBHEG_24165 | -
rxn11772_c0: 6-thioxanthine 5'-monophosphate:L-glutamine amido-ligase (AMP-forming) | H2O + ATP + L-Glutamine + 6-Thioxanthine 5'-monophosphate → PPi + 3 H+ + L-Glutamate + AMP + 6-Thioguanosine monophosphate | cytosol | 6.3.5.2, 6.3.4.1 | EGBHEG_23415 | -

Genes: EGBHEG_24165, EGBHEG_23415